Cardiolipin Biosynthesis CL(i-13:0/i-21:0/a-13:0/i-19:0) (SMP0059870, PW060814)

Organism: Homo sapiens
Category: Disease

Description:
Cardiolipin (CL) is an important component of the inner mitochondrial membrane where it constitutes about 20% of the total lipid composition. It is essential for the optimal function of numerous enzymes that are involved in mitochondrial energy metabolism. (Wikipedia) Cardiolipin biosynthesis occurs mainly in the mitochondria, but there also exists an alternative synthesis route for CDP-diacylglycerol that takes place in the endoplasmic reticulum. This second route may supplement this pathway. All membrane-localized enzymes are coloured dark green in the image. First, dihydroxyacetone phosphate (or glycerone phosphate) from glycolysis is used by the cytosolic enzyme glycerol-3-phosphate dehydrogenase [NAD(+)] to synthesize sn-glycerol 3-phosphate. Second, the mitochondrial outer membrane enzyme glycerol-3-phosphate acyltransferase esterifies an acyl-group to the sn-1 position of sn-glycerol 3-phosphate to form 1-acyl-sn-glycerol 3-phosphate (lysophosphatidic acid or LPA). Third, the enzyme 1-acyl-sn-glycerol-3-phosphate acyltransferase converts LPA into phosphatidic acid (PA or 1,2-diacyl-sn-glycerol 3-phosphate) by esterifying an acyl-group to the sn-2 position of the glycerol backbone. PA is then transferred to the inner mitochondrial membrane to continue cardiolipin synthesis. Fourth, magnesium-dependent phosphatidate cytidylyltransferase catalyzes the conversion of PA into CDP-diacylglycerol. Fifth, CDP-diacylglycerol--glycerol-3-phosphate 3-phosphatidyltransferase synthesizes phosphatidylglycerophosphate (PGP). Sixth, phosphatidylglycerophosphatase and protein-tyrosine phosphatase dephosphorylates PGP to form phosphatidylglycerol (PG). Last, cardiolipin synthase catalyzes the synthesis of cardiolipin by transferring a phosphatidyl group from a second CDP-diacylglycerol to PG. It requires a divalent metal cation cofactor. Newly synthesized cardiolipins undergo remodeling, a process carried out by the enzyme tafazzin. A mutated tafazzin gene disrupts this post-synthetic remodeling and causes Barth syndrome (BTHS), an X-linked human disease (PMID: 16973164). BTHS patients seem to lack acyl specificity and consequently, many potential cardiolipin species can exist (PMID: 16226238).

Reactions and transport:
1. NADH + Dihydroxyacetone phosphate + Hydrogen Ion => NAD + Glycerol 3-phosphate; catalyst: Glycerol-3-phosphate dehydrogenase [NAD(+)], cytoplasmic (GPD1)
2. Isotridecanoyl-CoA + Glycerol 3-phosphate => Coenzyme A + LPA(i-13:0/0:0); catalyst: Glycerol-3-phosphate acyltransferase 1, mitochondrial (GPAM)
3. LPA(i-13:0/0:0) + Isoheneicosanoyl-CoA => Coenzyme A + PA(i-13:0/i-21:0); catalyst: 1-acyl-sn-glycerol-3-phosphate acyltransferase epsilon (AGPAT5)
4. Cytidine triphosphate + PA(i-13:0/i-21:0) => CDP-DG(i-13:0/i-21:0) + Pyrophosphate; catalyst: Phosphatidate cytidylyltransferase 2 (CDS2); EC 2.7.7.41
5. CDP-DG(i-13:0/i-21:0) + Glycerol 3-phosphate => Cytidine monophosphate + PGP(i-13:0/i-21:0); catalyst: CDP-diacylglycerol--glycerol-3-phosphate 3-phosphatidyltransferase, mitochondrial (PGS1); EC 2.7.8.5
6. PGP(i-13:0/i-21:0) + Water => PG(i-13:0/i-21:0) + Phosphate; catalyst: Phosphatidylglycerophosphatase and protein-tyrosine phosphatase 1 (PTPMT1)
7. CDP-DG(a-13:0/i-19:0) + PG(i-13:0/i-21:0) => Cytidine monophosphate + CL(i-13:0/i-21:0/a-13:0/i-19:0); catalyst: Cardiolipin synthase (CRLS1)

Linked pathways:
Glycolysis via Dihydroxyacetone phosphate

Proteins:
Phosphatidate cytidylyltransferase 2 (CDS2, O95674); Cardiolipin synthase (CRLS1, Q9UJA2); CDP-diacylglycerol--glycerol-3-phosphate 3-phosphatidyltransferase, mitochondrial (PGS1, Q32NB8); Glycerol-3-phosphate acyltransferase 1, mitochondrial (GPAM, Q9HCL2); Glycerol-3-phosphate dehydrogenase [NAD(+)], cytoplasmic (GPD1, P21695); Phosphatidylglycerophosphatase and protein-tyrosine phosphatase 1 (PTPMT1, Q8WUK0); 1-acyl-sn-glycerol-3-phosphate acyltransferase epsilon (AGPAT5, Q9NUQ2)

Metabolites:
CDP-DG(a-13:0/i-19:0); CDP-DG(i-13:0/i-21:0); CL(i-13:0/i-21:0/a-13:0/i-19:0); Coenzyme A; Cytidine monophosphate; Cytidine triphosphate; Dihydroxyacetone phosphate; Glycerol 3-phosphate; Hydrogen Ion; Isoheneicosanoyl-CoA; Isotridecanoyl-CoA; LPA(i-13:0/0:0); NAD; NADH; PA(i-13:0/i-21:0); PG(i-13:0/i-21:0); PGP(i-13:0/i-21:0); Phosphate; Pyrophosphate; Water

References:
PMID 16678169, PMID 21173190, PMID 22409430, PMID 18238778, PMID 16460752, PMID 24549054, PMID 7772607, PMID 14702039, PMID 17974005